1324352.13 (emmamglass/ProbioticsAndWomensHealth): Citrate cycle (TCA cycle)
Organism: Chryseobacterium gallinarum
13 reactions and 26 genes.
The model file names no subsystems; reactions are grouped by the subsystem or pathway that their identifiers have in BiGG, VMH, KEGG or MetaCyc, so a group may be only a fragment of its pathway.
Identifiers like ddr:Deide_12460 are KEGG genes, often of other species, which seem to stand in for this genome's matching genes.

- Succinate + Q <=> Fumarate + QH2 in the cytosol. Complex_II (EC 1.3.5.1), encoded by ddr:Deide_12460 or cgn:OK18_05265 or lpl:lp_3491 or cgn:OK18_02220 or ful:C4N20_05175 or cgn:OK18_02230 or cgn:OK18_05275 or caba:SBC2_75270 or cgn:OK18_02225 or cgn:OK18_19785 or cgn:OK18_05270.
- L-Malate <=> H2O + Fumarate in the cytosol. Fumarate Hydratase (EC 4.2.1.2), encoded by cgn:OK18_06795 or cgn:OK18_06790.
- ATP + CoA + Succinate <=> Succinyl-CoA + ADP + Phosphate in the cytosol. Succinate Thiokinase (EC 6.2.1.5), encoded by cgn:OK18_02495 or cgn:OK18_03790.
- Dihydrolipoamide-E + Succinyl-CoA <=> S-Succinyldihydrolipoamide-E + CoA in the cytosol. 2-oxoacid dehydrogenase family protein (EC 2.3.1.61), encoded by cgn:OK18_18795 or cgn:OK18_18715.
- 3-Carboxy-1-hydroxypropyl-ThPP + Enzyme N6-(lipoyl)lysine <=> TPP + S-Succinyldihydrolipoamide-E in the cytosol. 2-oxoglutarate dehydrogenase E1 component, putative / oxoglutarate decarboxylase, putative / alpha-ketoglutaric dehydrogenase, putative (EC 1.2.4.2), encoded by cgn:OK18_18800.
- 2-Oxoglutarate + TPP + H+ => 3-Carboxy-1-hydroxypropyl-ThPP + CO2 in the cytosol. 2-Oxoglutarate Dehydrogenase E1 Component, Putative / Oxoglutarate Decarboxylase, Putative / Alpha-Ketoglutaric Dehydrogenase, Putative (EC 1.2.4.2), encoded by cgn:OK18_18800.
- ATP + Pyruvate + H2CO3 => ADP + Phosphate + Oxaloacetate + H+ in the cytosol. Pyruvic Carboxylase (EC 6.4.1.1), encoded by dej:AWY79_12275.
- NAD + L-Malate <=> NADH + Oxaloacetate + H+ in the cytosol. Malate Dehydrogenase (Nad) (EC 1.1.1.299, 1.1.1.37), encoded by cgn:OK18_02195.
- H2O + Acetyl-CoA + Oxaloacetate => CoA + H+ + Citrate in the cytosol. Citrate Synthase (EC 2.3.3.1, 2.3.3.16, 2.3.3.3), encoded by cgn:OK18_10255.
- Citrate <=> H2O + cis-Aconitate in the cytosol. Aconitate Hydratase (EC 4.2.1.3, 4.2.1.4), encoded by cgn:OK18_06445 or cgn:OK18_06450 or hyf:DTO96_101282.
- cis-Aconitate + H2O <=> Isocitrate in the cytosol. Aconitate Hydratase, Cytoplasmic, Putative / Citrate Hydro-Lyase/Aconitase, Putative (EC 4.2.1.3), encoded by cgn:OK18_06445 or cgn:OK18_06450 or hyf:DTO96_101282.
- Isocitrate + NADP <=> NADPH + H+ + Oxalosuccinate in the cytosol. Isocitrate:Nadp+ Oxidoreductase (EC 1.1.1.42), encoded by acb:A1S_2477 or cgn:OK18_20080.
- Oxalosuccinate + H+ => CO2 + 2-Oxoglutarate in the cytosol. IDH (ambiguous) (EC 1.1.1.42, 4.1.1.-), encoded by acb:A1S_2477 or cgn:OK18_20080.